One subsystem of AGORA2 Salmonella enterica subsp enterica serovar Enteritidis str 607307 6, a genome-scale metabolic model of Salmonella enterica subsp enterica serovar Enteritidis str 607307 6, version 2.01: 3 reactions and 7 genes.

1. Superoxide Dismutase, EC 1.15.1.1
   2 H+ + 2 superoxide -> Hydrogen peroxide + O2  (cytosol)
   Genes: SEEE3076_RS32720 or SEEE3076_RS36040 or (SEEE3076_RS40840 or SEEE3076_RS36005)

2. hydrogen peroxide reductase (thioredoxin), EC 1.11.1.7
   Hydrogen peroxide + Reduced thioredoxin -> 2 H2O + Oxidized thioredoxin  (cytosol)
   Genes: SEEE3076_RS26990

3. Hydrogen-Peroxide:Hydrogen-Peroxide Oxidoreductase Ec:1.11.1.6
   2 Hydrogen peroxide -> 2 H2O + O2  (cytosol)
   Genes: SEEE3076_RS32455 or SEEE3076_RS36580

Subsystem: ROS detoxification